One subsystem of GCA_000012845.1 (dienerlab/2026_strain_course), a genome-scale metabolic model of an organism or community that the file does not name: 30 reactions and 8 genes.

1. ATP phosphohydrolase (protein-secreting), EC 7.1.2.2
   H2O + ATP -> H+ + ADP + Phosphate  (cytosol)
   Genes: CP000140_1_264 or CP000140_1_825 or CP000140_1_1679
   KEGG R00086; MetaNetX MNXR96131

2. NAD+ phosphohydrolase, EC 3.6.1.23, 3.6.1.9
   H2O + NAD -> 2 H+ + AMP + Nicotinamide ribonucleotide  (cytosol)
   Genes: CP000140_1_171 or CP000140_1_3199
   KEGG R00103; MetaNetX MNXR101861

3. ATP:2'-deoxy-5-hydroxymethylcytidine-5'-diphosphate phosphotransferase, EC 2.7.4.6
   ATP + 2'-Deoxy-5-hydroxymethylcytidine-5'-diphosphate <-> ADP + 2'-Deoxy-5-hydroxymethylcytidine-5'-triphosphate  (cytosol)
   Genes: CP000140_1_1603
   KEGG R00139; MetaNetX MNXR106405

4. ATP:UDP phosphotransferase, EC 2.7.4.6
   ATP + UDP <-> ADP + UTP  (cytosol)
   Genes: CP000140_1_1603
   KEGG R00156; MetaNetX MNXR101935

5. Uridine triphosphate pyrophosphohydrolase, EC 3.6.1.23, 3.6.1.9
   H2O + UTP -> 2 H+ + PPi + UMP  (cytosol)
   Genes: CP000140_1_171 or CP000140_1_3199
   KEGG R00662; MetaNetX MNXR102055

6. FAD nucleotidohydrolase, EC 3.6.1.23, 3.6.1.9
   H2O + FAD -> 2 H+ + AMP + FMN  (cytosol)
   Genes: CP000140_1_171 or CP000140_1_3199
   KEGG R00160; MetaNetX MNXR99209

7. UDP-glucose glucophosphohydrolase, EC 3.6.1.23, 3.6.1.9
   H2O + UDP-glucose -> 2 H+ + UMP + Glucose-1-phosphate  (cytosol)
   Genes: CP000140_1_171 or CP000140_1_3199
   MetaNetX MNXR105070

8. ATP:GDP phosphotransferase, EC 2.7.4.6
   ATP + GDP <-> ADP + GTP  (cytosol)
   Genes: CP000140_1_1603
   KEGG R00330; MetaNetX MNXR96119

9. ATP:nucleoside-diphosphate phosphotransferase, EC 2.7.4.6
   ATP + NDP <-> ADP + NTP  (cytosol)
   Genes: CP000140_1_1603
   KEGG R00331; MetaNetX MNXR106478

10. GTP diphosphohydrolase (diphosphate-forming), EC 3.6.1.23, 3.6.1.9
   H2O + GTP -> 2 H+ + PPi + GMP  (cytosol)
   Genes: CP000140_1_171 or CP000140_1_3199
   KEGG R00426; MetaNetX MNXR102052

11. 3'-phosphoadenylyl-sulfate sulfohydrolase, EC 3.6.1.23, 3.6.1.9
   H2O + 3-phosphoadenylylsulfate -> 2 H+ + Adenosine 3-5-bisphosphate + Sulfate  (cytosol)
   Genes: CP000140_1_171 or CP000140_1_3199
   KEGG R00507; MetaNetX MNXR102378

12. ATP:CDP phosphotransferase, EC 2.7.4.6
   ATP + CDP <-> ADP + CTP  (cytosol)
   Genes: CP000140_1_1603
   KEGG R00570; MetaNetX MNXR101936

13. ATP:IDP phosphotransferase, EC 2.7.4.6
   ATP + IDP <-> ADP + ITP  (cytosol)
   Genes: CP000140_1_1603
   KEGG R00722; MetaNetX MNXR101941

14. Inosine 5'-triphosphate pyrophosphohydrolase, EC 3.6.1.23, 3.6.1.9
   H2O + ITP -> 2 H+ + PPi + IMP  (cytosol)
   Genes: CP000140_1_171 or CP000140_1_3199
   KEGG R00720; MetaNetX MNXR102056

15. ATP:dADP phosphotransferase, EC 2.7.4.6
   ATP + dADP <-> ADP + dATP  (cytosol)
   Genes: CP000140_1_1603
   KEGG R01137; MetaNetX MNXR101940

16. ATP:dTDP phosphotransferase, EC 2.7.4.6
   ATP + dTDP <-> ADP + TTP  (cytosol)
   Genes: CP000140_1_1603
   KEGG R02093; MetaNetX MNXR101937

17. ATP:dCDP phosphotransferase, EC 2.7.4.6
   ATP + dCDP <-> ADP + dCTP  (cytosol)
   Genes: CP000140_1_1603
   KEGG R02326; MetaNetX MNXR101939

18. ATP:dUDP phosphotransferase, EC 2.7.4.6
   ATP + dUDP <-> ADP + dUTP  (cytosol)
   Genes: CP000140_1_1603
   KEGG R02331; MetaNetX MNXR101938

19. dUTP nucleotidohydrolase, EC 3.6.1.23, 3.6.1.9
   H2O + dUTP -> 2 H+ + PPi + dUMP  (cytosol)
   Genes: CP000140_1_171 or CP000140_1_3199
   KEGG R02100; MetaNetX MNXR97822

20. XTP pyrophosphohydrolase, EC 3.6.1.23, 3.6.1.9
   H2O + XTP -> 2 H+ + PPi + XMP  (cytosol)
   Genes: CP000140_1_171 or CP000140_1_3199
   KEGG R02720; MetaNetX MNXR102051

21. Deamino-NAD+ nucleotidohydrolase, EC 3.6.1.23, 3.6.1.9
   H2O + Deamido-NAD -> 2 H+ + AMP + Nicotinate ribonucleotide  (cytosol)
   Genes: CP000140_1_171 or CP000140_1_3199
   KEGG R03004; MetaNetX MNXR97624

22. Dephospho-CoA nucleotidohydrolase, EC 3.6.1.23, 3.6.1.9
   H2O + Dephospho-CoA -> 2 H+ + AMP + Phosphopantetheine  (cytosol)
   Genes: CP000140_1_171 or CP000140_1_3199
   KEGG R03036; MetaNetX MNXR97763

23. ATP:dIDP phosphotransferase, EC 2.7.4.6
   ATP + dIDP <-> ADP + dITP  (cytosol)
   Genes: CP000140_1_1603
   KEGG R03530; MetaNetX MNXR101934

24. 2'-Deoxyinosine-5'-triphosphate pyrophosphohydrolase, EC 3.6.1.23, 3.6.1.9
   H2O + dITP -> 2 H+ + PPi + dIMP  (cytosol)
   Genes: CP000140_1_171 or CP000140_1_3199
   KEGG R03531; MetaNetX MNXR102050

25. Dinucleotide nucleotidohydrolase, EC 3.6.1.23, 3.6.1.9
   H2O + Dinucleotide -> 2 Mononucleotide  (cytosol)
   Genes: CP000140_1_171 or CP000140_1_3199
   KEGG R00056; MetaNetX MNXR106363

26. ATP:deoxynucleoside-phosphate phosphotransferase, EC 2.7.4.25, 2.7.4.14, 2.7.4.13
   ATP + Deoxynucleoside phosphate <-> ADP + Deoxynucleoside diphosphate  (cytosol)
   Genes: CP000140_1_3771

27. inosine triphosphate pyrophosphatase, EC 3.6.1.23, 3.6.1.9
   H2O + 6-Thioinosine-5'-triphosphate -> H+ + PPi + 6-Thioinosine 5'-monophosphate  (cytosol)
   Genes: CP000140_1_171 or CP000140_1_3199
   KEGG R08243; MetaNetX MNXR111800

28. 2'-Deoxyguanosine 5'-triphosphate diphosphohydrolase, EC 3.6.1.23, 3.6.1.9
   H2O + dGTP -> 2 H+ + PPi + dGMP  (cytosol)
   Genes: CP000140_1_171 or CP000140_1_3199
   KEGG R01855; MetaNetX MNXR102049

29. ATP:(d)GMP phosphotransferase, EC 2.7.4.8
   H+ + ATP + dGMP <-> ADP + dGDP  (cytosol)
   Genes: CP000140_1_158
   KEGG R02090; MetaNetX MNXR97320

30. ATP:dGDP phosphotransferase, EC 2.7.4.6
   ATP + dGDP <-> ADP + dGTP  (cytosol)
   Genes: CP000140_1_1603
   KEGG R01857; MetaNetX MNXR96118

Genes: CP000140_1_264, CP000140_1_825, CP000140_1_1679, CP000140_1_171, CP000140_1_3199, CP000140_1_1603, CP000140_1_158, CP000140_1_3771

Subsystem: pyrimidine deoxyribonucleotides de novo biosynthesis III